One subsystem of BiGGr 562_48216, a genome-scale metabolic model of Escherichia coli (genome 562.48216): 14 reactions and 9 genes.
The model file names no subsystems; reactions are grouped by the subsystem or pathway that their identifiers have in BiGG, VMH, KEGG or MetaCyc, so a group may be only a fragment of its pathway.

1. homoserine O-succinyltransferase, EC 2.3.1.46
   L-homoserine + succinyl-CoA(5-) → coenzyme A(4-) + O-succinyl-L-homoserinate(1-)  (cytosol)
   Genes: DMHIMHME_04469

2. L-amino acid N-acyltransferase
   acetyl-CoA(4-) + L-methionine ⇌ N-acetyl-L-methionine(1-) + coenzyme A(4-) + hydron  (cytosol)
   Genes: DMHIMHME_02349

3. O-succinylhomoserine lyase (L-cysteine), EC 2.5.1.48
   L-cysteine zwitterion + O-succinyl-L-homoserinate(1-) → L-cystathionine + hydron + succinate(2-)  (cytosol)
   Genes: DMHIMHME_04546

4. cystathionine b-lyase, EC 4.4.1.8
   L-cystathionine + water → L-homocysteine zwitterion + ammonium + pyruvate  (cytosol)
   Genes: DMHIMHME_00713 or DMHIMHME_02236

5. homocysteine S-methyltransferase, EC 2.1.1, 2.1.1.10
   (S)-S-adenosyl-L-methionine + L-homocysteine zwitterion → S-adenosyl-L-homocysteine zwitterion + hydron + L-methionine  (cytosol)
   Genes: GAP

6. S-adenosylhomocysteine nucleosidase, EC 3.2.2.9
   S-adenosyl-L-homocysteine zwitterion + water → adenine + S-(5-deoxy-D-ribos-5-yl)-L-homocysteine  (cytosol)
   Genes: DMHIMHME_03811

7. S-ribosylhomocysteine cleavage enzyme, EC 4.4.1.21
   S-(5-deoxy-D-ribos-5-yl)-L-homocysteine → (S)-4,5-dihydroxypentane-2,3-dione + L-homocysteine zwitterion  (cytosol)
   Genes: DMHIMHME_01159

8. 4,5-dihydroxy-2,3-pentanedione cyclization (spontaneous)
   (S)-4,5-dihydroxypentane-2,3-dione → (2R,4S)-2-methyl-2,4-dihydroxydihydrofuran-3-one  (cytosol)
   Genes: none (spontaneous)

9. (2R,4S)-2-methyl-2,3,3,4-tetrahydroxytetrahydrofuran synthesis (spontaneous)
   water + (2R,4S)-2-methyl-2,4-dihydroxydihydrofuran-3-one → (2R,4S)-2-methyltetrahydrofuran-2,3,3,4-tetrol  (cytosol)
   Genes: none (spontaneous)

10. autoinducer-2 kinase
   ATP(4-) + (S)-4,5-dihydroxypentane-2,3-dione → ADP(3-) + (2S)-2-hydroxy-3,4-diketopentyl phosphate(2-) + hydron  (cytosol)
   Genes: GAP

11. Homocysteine Methyltransferase, EC 2.1.1.10
   L-homocysteine zwitterion + S-methyl-L-methionine → hydron + 2 L-methionine  (cytosol)
   Genes: GAP

12. methionine adenosyltransferase, EC 2.5.1.6
   ATP(4-) + water + L-methionine → (S)-S-adenosyl-L-methionine + hydrogenphosphate + diphosphate(3-)  (cytosol)
   Genes: DMHIMHME_00885

13. methionine oxidation (spontaneous)
   hydrogen peroxide + L-methionine → water + L-methionine (S)-S-oxide  (cytosol)
   Genes: none (spontaneous)

14. methionine oxidation 2 (spontaneous)
   hydrogen peroxide + L-methionine → water + L-methionine (R)-S-oxide  (cytosol)
   Genes: none (spontaneous)

Genes: DMHIMHME_04469, DMHIMHME_01159, DMHIMHME_00885, DMHIMHME_03811, DMHIMHME_00713, DMHIMHME_02236, DMHIMHME_04546, DMHIMHME_02349, GAP

Subsystem: Methionine Metabolism